photoautotrophy (WiFuchs/cvmax): Propanoate metabolism
Organism: an organism or community that the file does not name
17 reactions and 6 genes.
The model file names no subsystems; reactions are grouped by the subsystem or pathway that their identifiers have in BiGG, VMH, KEGG or MetaCyc, so a group may be only a fragment of its pathway.

1. 1-aminocyclopropane-1-carboxylate aminohydrolase (isomerizing), chloroplast (ACCAHh), EC 3.5.99.7
   1-Aminocyclopropane-1-carboxylate + H2O <=> 2-Oxobutanoate + Ammonium  (chloroplast)
   Genes: maker_Scaffold_143-augustus-gene-0.210

2. propanoyl-CoA:formate C-propanoyltransferase, chloroplast (PCFPTh), EC 2.3.1, 2.3.1.54
   2-Oxobutanoate + Coenzyme A => Formate + Propanoyl-CoA  (chloroplast)

3. 1-aminocyclopropane-1-carboxylate aminohydrolase (isomerizing), mitochondria (ACCAHm), EC 3.5.99.7
   1-Aminocyclopropane-1-carboxylate + H2O <=> 2-Oxobutanoate + Ammonium  (mitochondrion)
   Genes: maker_Scaffold_143-augustus-gene-0.210

4. propanoyl-CoA:formate C-propanoyltransferase, mitochondria (PCFPTm), EC 2.3.1, 2.3.1.54
   2-Oxobutanoate + Coenzyme A => Formate + Propanoyl-CoA  (mitochondrion)

5. Propanoyl-CoA:(acceptor) 2,3-oxidoreductase (PPCOAOm), EC 1.3.8.7
   Flavin adenine dinucleotide oxidized + Propanoyl-CoA <=> Flavin adenine dinucleotide reduced + Propenoyl-CoA  (mitochondrion)
   Genes: maker_Scaffold_149-augustus-gene-0.129

6. propionyladenylate:CoA propionyltransferase (PACPT)
   Coenzyme A + Propionyladenylate <=> AMP + H+ + Propanoyl-CoA  (mitochondrion)
   Genes: maker_Scaffold_119-augustus-gene-0.91

7. ATP:propanoate adenyltransferase (APAT)
   ATP + Propionate (n-C3:0) <=> Propionyladenylate + Diphosphate  (mitochondrion)
   Genes: maker_Scaffold_119-augustus-gene-0.91

8. ATP:propanoate phosphotransferase, chloroplast (APPTh), EC 2.7.2.15
   ATP + Propionate (n-C3:0) <=> ADP + Propanoyl phosphate  (chloroplast)
   Genes: maker_Scaffold_1030-augustus-gene-0.12

9. propanoyl-CoA:phosphate propanoyltransferase, chloroplast (PCPPTh), EC 2.3.1.222, 2.3.1.8
   Coenzyme A + Propanoyl phosphate => Phosphate + Propanoyl-CoA  (chloroplast)

10. ATP:propanoate phosphotransferase, mitochondria (APPTm), EC 2.7.2.15
   ATP + Propionate (n-C3:0) <=> ADP + Propanoyl phosphate  (mitochondrion)
   Genes: maker_Scaffold_1030-augustus-gene-0.12

11. propanoyl-CoA:phosphate propanoyltransferase, mitochondria (PCPPTm), EC 2.3.1.222, 2.3.1.8
   Coenzyme A + Propanoyl phosphate => Phosphate + Propanoyl-CoA  (mitochondrion)

12. malonyl-CoA decarboxylase (MCDC), EC 4.1.1.9
   Malonyl-CoA => Acetyl-CoA + CO2  (cytoplasm)

13. 3-oxopropionyl-CoA:NAD+ oxidoreductase (OCDOR)
   H+ + Malonyl-CoA + Nicotinamide adenine dinucleotide phosphate - reduced <=> 3-oxopropionyl-CoA + H2O + Nicotinamide adenine dinucleotide phosphate  (cytoplasm)

14. 3-hydroxypropionyl-CoA:NADP+ oxidoreductase (HPCOR), EC 1.1.1.-
   3-oxopropionyl-CoA + H+ + Nicotinamide adenine dinucleotide phosphate - reduced <=> 3-Hydroxypropionyl-CoA + Nicotinamide adenine dinucleotide phosphate  (cytoplasm)

15. 3-Hydroxypropionyl-CoA hydro-lyase (HPHL), EC 4.2.1.116, 4.2.1.17
   3-Hydroxypropionyl-CoA <=> H2O + Propenoyl-CoA  (cytoplasm)
   Genes: maker_Scaffold_1108-snap-gene-0.33 or maker_Scaffold_90-augustus-gene-0.15

16. Propanoate:CoA ligase (AMP-forming), chloroplast (PPACOALh), EC 6.2.1.17
   ATP + Coenzyme A + Propionate (n-C3:0) => AMP + H+ + Propanoyl-CoA + Diphosphate  (chloroplast)
   Genes: maker_Scaffold_119-augustus-gene-0.91

17. Propanoate:CoA ligase (AMP-forming), mitochondria (PPACOALm), EC 6.2.1.17
   ATP + Coenzyme A + Propionate (n-C3:0) => AMP + H+ + Propanoyl-CoA + Diphosphate  (mitochondrion)
   Genes: maker_Scaffold_119-augustus-gene-0.91

Genes: maker_Scaffold_149-augustus-gene-0.129, maker_Scaffold_143-augustus-gene-0.210, maker_Scaffold_119-augustus-gene-0.91, maker_Scaffold_1030-augustus-gene-0.12, maker_Scaffold_1108-snap-gene-0.33, maker_Scaffold_90-augustus-gene-0.15